Pyrimidine metabolism - Variovorax sp. EBFNA2
KEGG pathway vae00240
Organism: Variovorax sp. EBFNA2 (Prokaryotes > Bacteria > Betaproteobacteria > Variovorax)
The steps and any description are KEGG's general ones. This genome's genes are matched to them by orthology.
Only part of this genome's gene assignments is listed here.
Class: Metabolism > Nucleotide metabolism

[Pyrimidine deoxyribonucleotide biosynthesis, UDP => dTTP (module M00938, complete in this genome)]
(1) UDP => dUDP. Reaction R02018.
(2) dUDP <=> dUTP. ATP + dUDP <=> ADP + dUTP (R02331, EC 2.7.4.6). Catalysed by nucleoside-diphosphate kinase: ndk (RZE79_18595).
(3) dUTP => dUMP. dUTP + H2O <=> dUMP + Diphosphate (R02100, EC 3.6.1.23). Catalysed by dUTP diphosphatase: dut (RZE79_11200).
(4) dUMP => dTMP. Reaction R02101 or R06613.
(5) dTMP => dTDP. ATP + dTMP <=> ADP + dTDP (R02094, EC 2.7.4.9). Catalysed by dTMP kinase: tmk (RZE79_14915).
(6) dTDP <=> dTTP. ATP + dTDP <=> ADP + dTTP (R02093, EC 2.7.4.6). Catalysed by nucleoside-diphosphate kinase: ndk.

[Pyrimidine ribonucleotide biosynthesis, UMP => UDP/UTP,CDP/CTP (module M00052, partly present)]
(1) UMP <=> UDP. ATP + UMP <=> ADP + UDP (R00158, EC 2.7.4.22). Catalysed by uridylate kinase: pyrH (RZE79_14280).
(2) UDP <=> UTP. ATP + UDP <=> ADP + UTP (R00156, EC 2.7.4.6). Catalysed by nucleoside-diphosphate kinase: ndk.
(3) UTP => CTP. Reaction R00571 or R00573.
(4) CTP <=> CDP. ATP + CDP <=> ADP + CTP (R00570, EC 2.7.4.6). Catalysed by nucleoside-diphosphate kinase: ndk.

[Further reactions]
* 5,6-Dihydrouracil <=> 3-Ureidopropionate. 5,6-Dihydrouracil + H2O <=> 3-Ureidopropionate (R02269, EC 3.5.2.2). Catalysed by dihydropyrimidinase: hydA (RZE79_09395).
* (R)-5,6-Dihydrothymine <=> (R)-3-Ureidoisobutyrate. (R)-5,6-Dihydrothymine + H2O <=> (R)-3-Ureidoisobutyrate (R03055, EC 3.5.2.2). Catalysed by dihydropyrimidinase: hydA.
* L-Glutamine => Carbamoyl phosphate. 2 ATP + L-Glutamine + HCO3- + H2O <=> 2 ADP + Orthophosphate + L-Glutamate + Carbamoyl phosphate (R00575, EC 6.3.5.5). Catalysed by carbamoyl-phosphate synthase large subunit: carB (RZE79_14355); carbamoyl-phosphate synthase small subunit: carA (RZE79_14350).
* Orotate + 5-Phospho-alpha-D-ribose 1-diphosphate <=> Orotidine 5'-phosphate. Orotidine 5'-phosphate + Diphosphate <=> Orotate + 5-Phospho-alpha-D-ribose 1-diphosphate (R01870, EC 2.4.2.10). Catalysed by orotate phosphoribosyltransferase: pyrE (RZE79_01625).
* Orotidine 5'-phosphate => UMP. Orotidine 5'-phosphate <=> UMP + CO2 (R00965, EC 4.1.1.23). Catalysed by orotidine-5'-phosphate decarboxylase: pyrF (RZE79_29380).
* Uracil => UMP. UMP + Diphosphate <=> Uracil + 5-Phospho-alpha-D-ribose 1-diphosphate (R00966, EC 2.4.2.9). Catalysed by uracil phosphoribosyltransferase: upp (RZE79_15625); pyrimidine operon attenuation protein / uracil phosphoribosyltransferase: pyrR (RZE79_26285).
* UMP => Uridine. UMP + H2O <=> Uridine + Orthophosphate (R00963, EC 3.1.3.5). Catalysed by 5'-nucleotidase: RZE79_04910; 5'/3'-nucleotidase: surE (RZE79_10675).
* dUMP => dUDP. ATP + dUMP <=> ADP + dUDP (R02098, EC 2.7.4.9). Catalysed by dTMP kinase: tmk.
* dUMP => Deoxyuridine. dUMP + H2O <=> Deoxyuridine + Orthophosphate (R02102, EC 3.1.3.5, 3.1.3.89). Catalysed by 5'-nucleotidase: RZE79_04910; 5'/3'-nucleotidase: surE; 5'-nucleotidase: RZE79_25130.
* dTMP => Thymidine. dTMP + H2O <=> Thymidine + Orthophosphate (R01569, EC 3.1.3.5, 3.1.3.89). Catalysed by 5'-nucleotidase: RZE79_04910; 5'/3'-nucleotidase: surE; 5'-nucleotidase: RZE79_25130.
* Cytosine => Uracil. Cytosine + H2O <=> Uracil + Ammonia (R00974, EC 3.5.4.1). Catalysed by cytosine/creatinine deaminase: RZE79_15670, RZE79_19945.
* CMP => Cytidine. CMP + H2O <=> Cytidine + Orthophosphate (R00511, EC 3.1.3.5). Catalysed by 5'-nucleotidase: RZE79_04910; 5'/3'-nucleotidase: surE.
* dCDP <=> dCTP. ATP + dCDP <=> ADP + dCTP (R02326, EC 2.7.4.6). Catalysed by nucleoside-diphosphate kinase: ndk.
* dCMP => Deoxycytidine. dCMP + H2O <=> Deoxycytidine + Orthophosphate (R01664, EC 3.1.3.5, 3.1.3.89). Catalysed by 5'-nucleotidase: RZE79_04910; 5'/3'-nucleotidase: surE; 5'-nucleotidase: RZE79_25130.
* 2'-Deoxy-5-hydroxymethylcytidine-5'-diphosphate => 2'-Deoxy-5-hydroxymethylcytidine-5'-triphosphate. 2'-Deoxy-5-hydroxymethylcytidine-5'-diphosphate + ATP <=> 2'-Deoxy-5-hydroxymethylcytidine-5'-triphosphate + ADP (R00139, EC 2.7.4.6). Catalysed by nucleoside-diphosphate kinase: ndk.
* dCTP => dUTP. dCTP + H2O <=> dUTP + Ammonia (R02325, EC 3.5.4.13). Catalysed by dCTP deaminase: dcd (RZE79_08380).
* 5-Methylcytosine => Thymine. 5-Methylcytosine + H2O <=> Thymine + Ammonia (R01411, EC 3.5.4.1). Catalysed by cytosine/creatinine deaminase: RZE79_15670, RZE79_19945.
* 3'-UMP => Uridine. 3'-UMP + H2O <=> Uridine + Orthophosphate (R01877, EC 3.1.3.6). Catalysed by 5'/3'-nucleotidase: surE.
* 3'-CMP => Cytidine. 3'-CMP + H2O <=> Cytidine + Orthophosphate (R02370, EC 3.1.3.6). Catalysed by 5'/3'-nucleotidase: surE.

[Modules complete in this genome]
* Pyrimidine deoxyribonucleotide biosynthesis, UDP => dTTP (M00938)
